AGORA2 Klebsiella pneumoniae VAKPC254: Folate metabolism
Organism: Klebsiella pneumoniae VAKPC254
29 reactions and 42 genes.
Reactions are grouped by the subsystem they have in other AGORA2 strains.

- chorismate + L-glutamine => 4-amino-4-deoxychorismate + L-glutamate in the cytoplasm. 4-amino-4-deoxychorismate synthase (EC 2.6.1.85), encoded by 1284825.3.1028_22.peg or 1284825.3.3489_21.peg. MetaNetX MNXR30623.
- 4-amino-4-deoxychorismate => 4-Aminobenzoate + H+ + Pyruvate in the cytoplasm. 4-aminobenzoate synthase (EC 4.1.3.38), encoded by 1284825.3.1573.peg. MetaNetX MNXR467.
- 2-Amino-4-hydroxy-6-hydroxymethyl-7,8-dihydropteridine + 4-Aminobenzoate => Dihydropteroate + H2O in the cytoplasm. dihydropteroate synthase (EC 2.5.1.15), encoded by WP_002918371.1 or HK37_RS15510 or HK37_RS06725 or WP_002898157.1. MetaNetX MNXR1587.
- ATP + Dihydropteroate + L-glutamate => ADP + 7,8-Dihydrofolate + H+ + phosphate in the cytoplasm. dihydrofolate synthase (EC 6.3.2.12), encoded by 1284825.3.2449_11_19.peg. MetaNetX MNXR32670.
- 7,8-Dihydrofolate + NADP+ <=> Folate + NADPH in the cytoplasm. dihydrofolate reductase (EC 1.5.1.3), encoded by HK37_RS04880 or WP_002894255.1 or WP_002888320.1 or HK37_RS01080. MetaNetX MNXR2269.
- 7,8-Dihydrofolate + H+ + NADPH <=> NADP+ + 5,6,7,8-Tetrahydrofolate in the cytoplasm. Dihydrofolate Reductase (EC 1.5.1.3), encoded by 1284825.3.5164_12.peg. Rhea 15012; KEGG R00939; MetaNetX MNXR97401.
- 5-formyltetrahydrofolate(2-) + L-glutamate <=> H+ + N-Formyl-L-glutamate + 5,6,7,8-Tetrahydrofolate in the cytoplasm. 5-Formyltetrahydrofolate:L-glutamate N-formiminotransferase, encoded by WP_002919147.1 or HK37_RS26030.
- ATP + L-glutamate + 5,6,7,8-Tetrahydrofolate => ADP + H+ + phosphate + Tetrahydrofolyl-[Glu](2) in the cytoplasm. TetrahydrofolateL-glutamate gamma-ligase (ADP-forming) (EC 6.3.2.17), encoded by 1284825.3.2449_11_19.peg. MetaNetX MNXR82872.
- 5-Formiminotetrahydrofolate + L-glutamate <=> N-Formimidoyl-L-glutamate + H+ + 5,6,7,8-Tetrahydrofolate in the cytoplasm. Glutamate formiminotransferase (EC 2.1.2.5) @ Glutamate formyltransferase, encoded by WP_002919147.1 or HK37_RS26030. MetaNetX MNXR32839.
- Glycine + NAD+ + 5,6,7,8-Tetrahydrofolate => CO2 + 5,10-Methylenetetrahydrofolate + NADH + Ammonium in the cytoplasm. Glycine Cleavage System (EC 2.1.2.10), encoded by WP_002909092.1 or WP_004151782.1 or HK37_RS13820 or WP_004152007.1. MetaNetX MNXR83036.
- 5-Methyltetrahydrofolate + NADP+ <=> 2 H+ + 5,10-Methylenetetrahydrofolate + NADPH in the cytoplasm. methylenetetrahydrofolate reductase NADPH2 (EC 1.5.1.20), encoded by WP_002882952.1 or HK37_RS24705. MetaNetX MNXR3645.
- 5,10-Methylenetetrahydrofolate + NADP+ <=> 5,10-Methenyltetrahydrofolate + NADPH in the cytoplasm. Methylenetetrahydrofolate Dehydrogenase (NADP) (EC 1.5.1.5), encoded by HK37_RS03375 and HK37_RS03375. Rhea 22815; KEGG R01220; MetaNetX MNXR101749.
- 5-formyltetrahydrofolate(2-) + H+ <=> H2O + 5,10-Methenyltetrahydrofolate in the cytoplasm. aminomethyltransferase, encoded by HK37_RS13820 or WP_004152007.1. MetaNetX MNXR2272.
- H2O + 5,10-Methenyltetrahydrofolate <=> 10-Formyltetrahydrofolate + H+ in the cytoplasm. Methenyltetrahydrofolate Cyclohydrolase (EC 3.5.4.9), encoded by HK37_RS03375 and HK37_RS03375. Rhea 23703; KEGG R01655; MetaNetX MNXR101748.
- 10-Formyltetrahydrofolate + ATP + 4 L-glutamate => 10-formyltetrahydrofolate-[Glu](5) + ADP + 3 H2O + H+ + phosphate in the cytoplasm. Folylpolyglutamate Synthetase (10Fthf) (EC 6.3.2.17), encoded by HK37_RS14540 and HK37_RS14540. MetaNetX MNXR81305.
- 10-Formyltetrahydrofolate + H2O => Formate + H+ + 5,6,7,8-Tetrahydrofolate in the cytoplasm. formyltetrahydrofolate deformylase (EC 3.5.1.10), encoded by WP_004151854.1 or HK37_RS11315. MetaNetX MNXR2317.
- N2-Formyl-N1-(5-phospho-D-ribosyl)glycinamide + 2 H+ + 5,6,7,8-Tetrahydrofolate <=> N1-(5-Phospho-D-ribosyl)glycinamide + H2O + 5,10-Methenyltetrahydrofolate in the cytoplasm. rxn03005, encoded by HK37_RS13820 or WP_004152007.1.
- 2-Amino-4-hydroxy-6-hydroxymethyl-7,8-dihydropteridine diphosphate + 4-Aminobenzoate => Dihydropteroate + Diphosphate in the cytoplasm. dihydropteroate synthase (EC 2.5.1.15), encoded by 1284825.3.2261.peg. MetaNetX MNXR69004.
- 7,8-dihydroneopterin 3-triphosphate(4-) + 3 H2O => Dihydroneopterin + 2 H+ + 3 phosphate in the cytoplasm. alkaline phosphatase (Dihydroneopterin) (EC 3.1.3.1), encoded by WP_004232385.1 or WP_002902516.1 or WP_002904861.1 or HK37_RS02555 or WP_002904854.1. MetaNetX MNXR603.
- Dihydroneopterin => 2-Amino-4-hydroxy-6-hydroxymethyl-7,8-dihydropteridine + glycolaldehyde in the cytoplasm. dihydroneopterin aldolase (EC 4.1.2.25), encoded by 1284825.3.2129_7.peg. MetaNetX MNXR1567.
- 2-Amino-4-hydroxy-6-hydroxymethyl-7,8-dihydropteridine + ATP => 2-Amino-4-hydroxy-6-hydroxymethyl-7,8-dihydropteridine diphosphate + AMP + H+ in the cytoplasm. 2-amino-4-hydroxy-6-hydroxymethyldihydropteridine diphosphokinase (EC 2.7.6.3), encoded by 1284825.3.2840.peg. MetaNetX MNXR55638.
- meso-2,6-Diaminoheptanedioate + H2O + NADP+ <=> H+ + L-2-Amino-6-oxopimelate + NADPH + Ammonium in the cytoplasm. Meso-diaminopimelate D-dehydrogenase (EC 1.4.1.16), encoded by 1284825.3.3849.peg. MetaNetX MNXR93769.
- 7,8-dihydroneopterin 3-triphosphate(4-) + H2O => Dihydroneopterin monophosphate + H+ + Diphosphate in the cytoplasm. Dihydroneopterin triphosphate pyrophosphatase (EC 3.6.1.-), no gene assigned. MetaNetX MNXR1717.
- Dihydroneopterin monophosphate + H2O => Dihydroneopterin + phosphate in the cytoplasm. Dihydroneopterin monophosphate dephosphorylase (EC 3.6.1.-), no gene assigned. MetaNetX MNXR1716.
- 5-formyltetrahydrofolate(2-) + ATP => ADP + 5,10-Methenyltetrahydrofolate + phosphate in the cytoplasm. 5-Formethyltetrahydrofolate Cyclo-Ligase (EC 6.3.3.2), encoded by WP_002916490.1 or HK37_RS07070 or WP_002905758.1 or HK37_RS04295 or WP_002905503.1. Rhea 10491; KEGG R02301; MetaNetX MNXR99668.
- GTP + H2O => Formamidopyrimidine nucleoside triphosphate in the cytoplasm. GTP 7, 8-8, 9-Dihydrolase (EC 3.5.4.16), encoded by HK37_RS17255 or HK37_RS17070 or WP_002912741.1. MetaNetX MNXR2834.
- Formamidopyrimidine nucleoside triphosphate + H2O => 2,5-Diaminopyrimidine nucleoside triphosphate + Formate + H+ in the cytoplasm. Formamidopyrimidine Nucleoside Triphosphate 7, 8-8, 9-Dihydrolase (EC 3.5.4.16), encoded by HK37_RS17255 or HK37_RS17070 or WP_002912741.1. MetaNetX MNXR85297.
- 2,5-Diaminopyrimidine nucleoside triphosphate => 2,5-Diamino-6-(5-triphosphoryl-3,4-trihydroxy-2-oxopentyl)- amino-4-oxopyrimidine in the cytoplasm. GTP 7, 8-8, 9-Dihydrolase (EC 3.5.4.16), encoded by HK37_RS17255 or HK37_RS17070 or WP_002912741.1. MetaNetX MNXR74388.
- 7,8-dihydroneopterin 3-triphosphate(4-) + H2O => 2,5-Diamino-6-(5-triphosphoryl-3,4-trihydroxy-2-oxopentyl)- amino-4-oxopyrimidine in the cytoplasm. 2-Amino-4-Hydroxy-6- (Erythro-1, 2, 3-Trihydroxypropyl) Dihydropteridine Triphosphate 7, 8-8, 9-Dihydrolase (EC 3.5.4.16), encoded by HK37_RS17255 or WP_002912741.1 or HK37_RS17070. MetaNetX MNXR74304.

Genes: WP_002919147.1, HK37_RS26030, 1284825.3.1573.peg, 1284825.3.1028_22.peg, 1284825.3.3489_21.peg, WP_004232385.1, WP_002902516.1, WP_002904861.1, HK37_RS02555, WP_002904854.1, 1284825.3.3849.peg, HK37_RS04880, WP_002894255.1, WP_002888320.1, HK37_RS01080, 1284825.3.5164_12.peg, 1284825.3.2449_11_19.peg, 1284825.3.2129_7.peg, WP_002918371.1, HK37_RS15510, HK37_RS06725, WP_002898157.1, 1284825.3.2261.peg, HK37_RS13820, WP_004152007.1, HK37_RS14540, WP_002916490.1, HK37_RS07070, WP_002905758.1, HK37_RS04295, WP_002905503.1, WP_004151854.1, HK37_RS11315, WP_002909092.1, WP_004151782.1, 1284825.3.2840.peg, WP_002882952.1, HK37_RS24705, HK37_RS03375, HK37_RS17255, HK37_RS17070, WP_002912741.1